One subsystem of Lactobacillus kunkeei strain MP2 (Tjmoutinho/Lactobacillus), a genome-scale metabolic model of Apilactobacillus kunkeei: 3 reactions and 3 genes.
The model file names no subsystems; reactions are grouped by the subsystem or pathway that their identifiers have in BiGG, VMH, KEGG or MetaCyc, so a group may be only a fragment of its pathway.

1. 4-hydroxy-5-phenyltetrahydro-1,3-oxazin-2-one:NAD+ oxidoreductase, EC 1.1.1.1
   NAD + 4-Hydroxy-5-phenyltetrahydro-1,3-oxazin-2-one <-> NADH + H+ + 5-Phenyl-1,3-oxazinane-2,4-dione  (cytosol)
   Genes: 148814_._5_._peg_._1129 or 148814_._5_._peg_._127 or 148814_._5_._peg_._620

2. alcophosphamide:NAD+ oxidoreductase, EC 1.1.1.1
   NADH + H+ + Aldophosphamide <-> NAD + Alcophosphamide  (cytosol)
   Genes: 148814_._5_._peg_._1129 or 148814_._5_._peg_._127 or 148814_._5_._peg_._620

3. 2-phenyl-1,3-propanediol monocarbamate:NAD+ oxidoreductase, EC 1.1.1.1
   NAD + 2-Phenyl-1,3-propanediol monocarbamate <-> NADH + H+ + 3-Carbamoyl-2-phenylpropionaldehyde  (cytosol)
   Genes: 148814_._5_._peg_._1129 or 148814_._5_._peg_._127 or 148814_._5_._peg_._620

Genes: 148814_._5_._peg_._1129, 148814_._5_._peg_._127, 148814_._5_._peg_._620

Subsystem: Drug metabolism - cytochrome P450